# Cardiolipin Biosynthesis CL(i-13:0/14:0/18:0/i-18:0) (PW316166)

Organism: Mus musculus
Category: Metabolic
Propagated by homology from PW233114

## Summary
Cardiolipin (CL) is an important component of the inner mitochondrial membrane where it constitutes about 20% of the total lipid composition. It is essential for the optimal function of numerous enzymes that are involved in mitochondrial energy metabolism (Wikipedia). Cardiolipin biosynthesis occurs mainly in the mitochondria, but there also exists an alternative synthesis route for CDP-diacylglycerol that takes place in the endoplasmic reticulum. This second route may supplement this pathway. All membrane-localized enzymes are coloured dark green in the image. First, dihydroxyacetone phosphate (or glycerone phosphate) from glycolysis is used by the cytosolic enzyme glycerol-3-phosphate dehydrogenase [NAD(+)] to synthesize sn-glycerol 3-phosphate. Second, the mitochondrial outer membrane enzyme glycerol-3-phosphate acyltransferase esterifies an acyl-group to the sn-1 position of sn-glycerol 3-phosphate to form 1-acyl-sn-glycerol 3-phosphate (lysophosphatidic acid or LPA). Third, the enzyme 1-acyl-sn-glycerol-3-phosphate acyltransferase converts LPA into phosphatidic acid (PA or 1,2-diacyl-sn-glycerol 3-phosphate) by esterifying an acyl-group to the sn-2 position of the glycerol backbone. PA is then transferred to the inner mitochondrial membrane to continue cardiolipin synthesis. Fourth, magnesium-dependent phosphatidate cytidylyltransferase catalyzes the conversion of PA into CDP-diacylglycerol. Fifth, CDP-diacylglycerol--glycerol-3-phosphate 3-phosphatidyltransferase synthesizes phosphatidylglycerophosphate (PGP). Sixth, phosphatidylglycerophosphatase and protein-tyrosine phosphatase dephosphorylates PGP to form phosphatidylglycerol (PG). Last, cardiolipin synthase catalyzes the synthesis of cardiolipin by transferring a phosphatidyl group from a second CDP-diacylglycerol to PG. It requires a divalent metal cation cofactor.

## Proteins
Glycerol-3-phosphate dehydrogenase [NAD(+)], cytoplasmic (Gpd1, P13707); Glycerol-3-phosphate dehydrogenase [NAD(+)], cytoplasmic (Gpd1, Q5DTS5); 1-Acyl-sn-glycerol-3-phosphate acyltransferase epsilon (Agpat5, Q9D1E8); 1-acyl-sn-glycerol-3-phosphate acyltransferase epsilon (Agpat5, Q8CGN6); Phosphatidate cytidylyltransferase 2 (Cds2, Q99L43); Phosphatidate cytidylyltransferase 2 (Cds2, Q6NSU1); CDP-diacylglycerol--glycerol-3-phosphate 3-phosphatidyltransferase, mitochondrial (Pgs1, Q8BHF7); CDP-diacylglycerol--glycerol-3-phosphate 3-phosphatidyltransferase, mitochondrial (Pgs1, Q8R4R7); Phosphatidylglycerophosphatase and protein-tyrosine phosphatase 1 (Ptpmt1, Q66GT5); Phosphatidylglycerophosphatase and protein-tyrosine phosphatase 1 (Ptpmt1, Q9D622); Glycerol-3-phosphate acyltransferase; Cardiolipin synthase

## Genes in the diagram
Gpam, Crls1

## Metabolites
Coenzyme A; Cytidine monophosphate; Cytidine triphosphate; Dihydroxyacetone phosphate; Glycerol 3-phosphate; Hydrogen Ion; Isotridecanoyl-CoA; LysoPA(i-13:0/0:0); NAD; NADH; PG(16:0/16:0); Phosphate; Pyrophosphate; Tetradecanoyl-CoA ; Water

## Reactions among these elements
1. Dihydroxyacetone phosphate + NADH => Glycerol 3-phosphate + NAD; catalysed by Glycerol-3-phosphate dehydrogenase [NAD(+)], cytoplasmic (Gpd1)
2. Isotridecanoyl-CoA + Glycerol 3-phosphate => Coenzyme A + LysoPA(i-13:0/0:0); catalysed by Glycerol-3-phosphate acyltransferase